Cardiolipin Biosynthesis CL(10:0/11:0/i-12:0/21:0) (SMP0176236, PW177928)

Organism: Homo sapiens
Category: Metabolic

Reactions among these elements:
1. Dihydroxyacetone phosphate + NADH => Glycerol 3-phosphate + NAD; enzyme: Glycerol-3-phosphate dehydrogenase [NAD(+)], cytoplasmic (GPD1)
2. Decanoyl-CoA + Glycerol 3-phosphate => Coenzyme A + LysoPA(10:0/0:0); enzyme: Glycerol-3-phosphate acyltransferase (GPAM), glycerol-3-phosphate acyltransferase

Proteins:
Glycerol-3-phosphate dehydrogenase [NAD(+)], cytoplasmic (GPD1, P21695); 1-Acyl-sn-glycerol-3-phosphate acyltransferase epsilon (AGPAT5, Q9NUQ2); Phosphatidate cytidylyltransferase 2 (CDS2, O95674); CDP-diacylglycerol--glycerol-3-phosphate 3-phosphatidyltransferase, mitochondrial (PGS1, Q32NB8); Phosphatidylglycerophosphatase and protein-tyrosine phosphatase 1 (PTPMT1, Q8WUK0); Cardiolipin synthase (CRLS1, Q9UJA2); Glycerol-3-phosphate acyltransferase

Genes in the diagram:
GPAM

Metabolites:
Coenzyme A; Cytidine monophosphate; Cytidine triphosphate; Decanoyl-CoA; Dihydroxyacetone phosphate; Glycerol 3-phosphate; Hydrogen Ion; LysoPA(10:0/0:0); NAD; NADH; PG(16:0/16:0); Phosphate; Pyrophosphate; Undecanoyl-CoA; Water

Description:
Cardiolipin (CL) is an important component of the inner mitochondrial membrane where it constitutes about 20% of the total lipid composition. It is essential for the optimal function of numerous enzymes that are involved in mitochondrial energy metabolism (Wikipedia). Cardiolipin biosynthesis occurs mainly in the mitochondria, but there also exists an alternative synthesis route for CDP-diacylglycerol that takes place in the endoplasmic reticulum. This second route may supplement this pathway. All membrane-localized enzymes are coloured dark green in the image. First, dihydroxyacetone phosphate (or glycerone phosphate) from glycolysis is used by the cytosolic enzyme glycerol-3-phosphate dehydrogenase [NAD(+)] to synthesize sn-glycerol 3-phosphate. Second, the mitochondrial outer membrane enzyme glycerol-3-phosphate acyltransferase esterifies an acyl-group to the sn-1 position of sn-glycerol 3-phosphate to form 1-acyl-sn-glycerol 3-phosphate (lysophosphatidic acid or LPA). Third, the enzyme 1-acyl-sn-glycerol-3-phosphate acyltransferase converts LPA into phosphatidic acid (PA or 1,2-diacyl-sn-glycerol 3-phosphate) by esterifying an acyl-group to the sn-2 position of the glycerol backbone. PA is then transferred to the inner mitochondrial membrane to continue cardiolipin synthesis. Fourth, magnesium-dependent phosphatidate cytidylyltransferase catalyzes the conversion of PA into CDP-diacylglycerol. Fifth, CDP-diacylglycerol--glycerol-3-phosphate 3-phosphatidyltransferase synthesizes phosphatidylglycerophosphate (PGP). Sixth, phosphatidylglycerophosphatase and protein-tyrosine phosphatase dephosphorylates PGP to form phosphatidylglycerol (PG). Last, cardiolipin synthase catalyzes the synthesis of cardiolipin by transferring a phosphatidyl group from a second CDP-diacylglycerol to PG. It requires a divalent metal cation cofactor.

References:
PMID 16678169, PMID 21173190, PMID 22409430, PMID 16460752, PMID 24549054, PMID 7772607, PMID 14702039, PMID 17974005